One subsystem of AGORA2 Salmonella enterica subsp enterica serovar Enteritidis str 17927, a genome-scale metabolic model of Salmonella enterica subsp enterica serovar Enteritidis str 17927, version 2.01: 12 reactions and 20 genes.

reaction | equation | compartment | EC | gene rule | PMID
galactose-6-phosphate isomerase | 6-Phospho-D-galactose <=> D-Tagatose 6-phosphate | cytosol | 5.3.1.26 | WP_000151703.1 or SEEE7927_RS42960 | -
Galactitol-1-phosphate dehydrogenase | Galactitol 1-phosphate + Nicotinamide adenine dinucleotide <=> proton + Nicotinamide adenine dinucleotide - reduced + D-Tagatose 6-phosphate | cytosol | 1.1.1.251 | (SEEE7927_RS34610 or WP_000844185.1) or (SEEE7927_RS34610 or WP_000844185.1) | -
galactonate dehydratase | D-Galactonate => 2-Dehydro-3-deoxy-D-galactonate + Water | cytosol | 4.2.1.6 | SEEE7927_RS39310 or SEEE7927_RS39310 | -
2-dehydro-3-deoxygalactonokinase | 2-Dehydro-3-deoxy-D-galactonate + ATP => 2-Dehydro-3-deoxy-D-galactonate 6-phosphate + ADP + proton | cytosol | 2.7.1.58 | SEEE7927_RS39320 | -
2-dehydro-3-deoxy-6-phosphogalactonate aldolase | 2-Dehydro-3-deoxy-D-galactonate 6-phosphate <=> Glyceraldehyde 3-phosphate + Pyruvate | cytosol | 4.1.2.21 | SEEE7927_RS39315 or SEEE7927_RS37185 | -
Galactokinase | ATP + D-Galactose => ADP + D-galactopyranose 1-phosphate + proton | cytosol | 2.7.1.6 | WP_001049364.1 or SEEE7927_RS44175 | -
Galactose-1-Phosphate Uridylyltransferase | D-galactopyranose 1-phosphate + proton + UTP <=> Diphosphate + UDP-D-galactose(2-) | cytosol | 2.7.7.10, 2.7.7.64 | SEEE7927_RS44180 or WP_000187473.1 | -
UDPglucose 4-Epimerase | UDPglucose <=> UDP-D-galactose(2-) | cytosol | 5.1.3.2 | SEEE7927_RS44185 or WP_001265465.1 or SEEE7927_RS41365 | -
UDPglucose-Hexose-1-Phosphate Uridylyltransferase | D-galactopyranose 1-phosphate + UDPglucose <=> D-Glucose 1-phosphate + UDP-D-galactose(2-) | cytosol | 2.7.7.12 | - | -
UTP-Glucose-1-Phosphate Uridylyltransferase | D-Glucose 1-phosphate + proton + UTP <=> Diphosphate + UDPglucose | cytosol | 2.7.7.9 | SEEE7927_RS42505 or SEEE7927_RS41320 or WP_000981469.1 or WP_000729450.1 | -
galactitol-1-phosphate:NAD+ oxidoreductase | Galactitol 1-phosphate + Nicotinamide adenine dinucleotide <=> L-Tagatose 6-phosphate + Nicotinamide adenine dinucleotide - reduced | cytosol | - | SEEE7927_RS34610 or WP_000844185.1 | -
1,4-Lactone hydroxyacylhydrolase | 1,4-Lactone + Water <=> 4-Hydroxyacid + proton | cytosol | - | WP_000560527.1 | -

Genes: SEEE7927_RS39320, SEEE7927_RS39315, SEEE7927_RS37185, WP_000151703.1, SEEE7927_RS42960, SEEE7927_RS39310, WP_001049364.1, SEEE7927_RS44175, SEEE7927_RS44180, WP_000187473.1, SEEE7927_RS42505, SEEE7927_RS41320, WP_000981469.1, WP_000729450.1, SEEE7927_RS34610, WP_000844185.1, WP_000560527.1, SEEE7927_RS44185, WP_001265465.1, SEEE7927_RS41365

Subsystem: Galactose metabolism